Atrazine degradation in Lactobacillus sp. FMNP02
Subsystem of Lactobacillus sp. FMNP02 (Tjmoutinho/Lactobacillus), a genome-scale metabolic model of Lactobacillus sp. FMNP02. It holds 4 reactions and 2 genes.
The model file names no subsystems; reactions are grouped by the subsystem or pathway that their identifiers have in BiGG, VMH, KEGG or MetaCyc, so a group may be only a fragment of its pathway.

1. rxn04779 (rxn04779_c), EC 3.5.4.-
   H2O + H+ + Cyromazine <=> NH3 + N-Cyclopropylammeline  (cytosol)
   Genes: 1590063_._3_._peg_._677

2. rxn04780 (rxn04780_c), EC 3.5.4.-
   H2O + H+ + N-Cyclopropylammeline <=> NH3 + N-Cyclopropylammelide  (cytosol)
   Genes: 1590063_._3_._peg_._677

3. rxn04781 (rxn04781_c), EC 3.5.4.-
   H2O + H+ + N-Cyclopropylammelide <=> Cyanuric acid + Cyclopropylamine  (cytosol)
   Genes: 1590063_._3_._peg_._677

4. biuret amidohydrolase (rxn03849_c), EC 3.5.1.84
   H2O + Biuret <=> NH3 + Allophanate  (cytosol)
   Genes: 1590063_._3_._peg_._497

Genes: 1590063_._3_._peg_._677, 1590063_._3_._peg_._497